Redox Metabolism in an organism or community that the file does not name
Subsystem of SRR9206217.asm1 (Gibbons-Lab/2021_microbiome_course_data), a genome-scale metabolic model of an organism or community that the file does not name. It holds 4 reactions and 5 genes.
The model file names no subsystems; reactions are grouped by the subsystem or pathway that their identifiers have in BiGG, VMH, KEGG or MetaCyc, so a group may be only a fragment of its pathway.

reaction | equation | compartment | EC | gene rule | PMID
CYTBD2 | 2 H+ [cytosol] + Menaquinol 8 [cytosol] + 0.5 O2 [cytosol] → H2O [cytosol] + 2 H+ [extracellular space] + Menaquinone 8 [cytosol] | several | - | k141_43_5 and k141_48_2 | -
NMO: Nitronate Monooxygenase | Ethanolamine + Reduced FMN + O2 → Acetaldehyde + FMN C17H19N4O9P + Nitrite + 6 H+ | cytosol | - | k141_126_53 | -
CMCBTFL | Carboxymycobactin T (R=8 carbon, final carbon is carboxyl group) [cytosol] + Iron (Fe3+) [extracellular space] → Iron(III) chelated carboxymycobactin T (R=8 carbon, final carbon is carboxyl group) [cytosol] | several | - | k141_104_5 and k141_104_7 | -
CMCBTFU | Iron(III) chelated carboxymycobactin T (R=8 carbon, final carbon is carboxyl group) → Carboxymycobactin T (R=8 carbon, final carbon is carboxyl group) + Iron (Fe3+) + H+ | cytosol | - | k141_104_5 and k141_104_7 | -